KBase model GCF_000012865.1: genome-scale metabolic model of Carboxydothermus hydrogenoformans Z-2901

The model has 957 reactions, 918 metabolites and 620 genes. Metabolites by compartment: cytosol 847, extracellular space 71.
The model file names no subsystems; reactions are grouped by the subsystem or pathway that their identifiers have in BiGG, VMH, KEGG or MetaCyc, so a group may be only a fragment of its pathway.

Subsystems (reactions, genes):
- Reactions with no subsystem: 204, 161
- Glycerophospholipid metabolism: 84, 10
- Exchange and demand reactions: 72, 0
- Transport: 52, 33
- Purine metabolism: 42, 30
- Pyrimidine metabolism: 37, 28
- Porphyrin and chlorophyll metabolism: 32, 23
- Fatty acid biosynthesis: 21, 15
- Phenylalanine, tyrosine and tryptophan biosynthesis: 19, 21
- Fatty acid elongation: 17, 13
- Glycine, serine and threonine metabolism: 16, 23
- Arginine and proline metabolism: 15, 13
- Folate biosynthesis: 13, 10
- Cysteine and methionine metabolism: 13, 12
- Terpenoid backbone biosynthesis: 13, 10
- Oxidative Phosphorylation: 12, 19
- Glycolysis / Gluconeogenesis: 12, 17
- Pantothenate and CoA biosynthesis: 11, 8
- Histidine metabolism: 11, 11
- Valine, leucine and isoleucine degradation: 11, 16
- Ubiquinone and other terpenoid-quinone biosynthesis: 11, 4
- Alanine, aspartate and glutamate metabolism: 10, 14
- Transport, Inner Membrane: 10, 16
- Riboflavin metabolism: 9, 5
- Nicotinate and nicotinamide metabolism: 9, 8
- Valine, leucine and isoleucine biosynthesis: 9, 7
- One carbon pool by folate: 8, 6
- Amino sugar and nucleotide sugar metabolism: 8, 8
- Pentose phosphate pathway: 8, 8
- Peptidoglycan biosynthesis: 7, 6
- Inorganic Ion Transport and Metabolism: 7, 9
- Lysine biosynthesis: 7, 4
- Cofactor and Prosthetic Group Biosynthesis: 6, 9
- Thiamine metabolism: 6, 6
- Propanoate metabolism: 6, 5
- Glyoxylate and dicarboxylate metabolism: 5, 14
- Phenylalanine metabolism: 5, 9
- Citrate cycle (TCA cycle): 5, 9
- Streptomycin biosynthesis: 4, 4
- Methane metabolism: 4, 11
- Vitamin B6 metabolism: 4, 5
- Nitrogen metabolism: 4, 5
- Fatty Acid Degradation: 4, 13
- Butanoate metabolism: 4, 9
- Benzoate degradation: 3, 5
- Transport, extracellular: 3, 2
- beta-Alanine metabolism: 3, 6
- Lysine degradation: 3, 8
- Fructose and mannose metabolism: 3, 3
- D-Glutamine and D-glutamate metabolism: 3, 3
- Pyruvate metabolism: 3, 2
- Alternate Carbon Metabolism: 3, 2
- glycerol-3-phosphate to cytochrome bo oxidase electron transfer: 2, 2
- Taurine and hypotaurine metabolism: 2, 2
- Carbon fixation in photosynthetic organisms: 2, 3
- Pentose and glucuronate interconversions: 2, 3
- Galactose metabolism: 2, 4
- superpathway of chorismate metabolism: 2, 1
- Tyrosine metabolism: 2, 1
- Citric Acid Cycle: 2, 5
- Glutathione metabolism: 2, 3
- adenosylcobalamin biosynthesis II (aerobic): 2, 2
- D-Alanine metabolism: 2, 1
- Glycerolipid metabolism: 2, 4
- long-chain fatty acid activation: 2, 7
- Valine, leucine, and isoleucine metabolism: 2, 3
- (aminomethyl)phosphonate degradation: 1, 1
- Cysteine Metabolism: 1, 1
- Transport, Vacuolar: 1, 0
- Purine and Pyrimidine Biosynthesis: 1, 2
- poly(ribitol phosphate) wall teichoic acid biosynthesis I (B. subtilis): 1, 1
- Sulfur metabolism: 1, 2
- glycerol degradation I: 1, 1
- Teichoic acid biosynthesis: 1, 1
- superpathway of phospholipid biosynthesis I (bacteria): 1, 2
- Peptidoglycan Metabolism: 1, 3
- Synthesis and degradation of ketone bodies: 1, 1
- Lipoic acid metabolism: 1, 1
- Starch and sucrose metabolism: 1, 1
- Oxidoreduction of electron transfer metabolites: 1, 10
- rubber biosynthesis: 1, 2
- ATP biosynthesis: 1, 6
- ophiobolin F biosynthesis: 1, 1
- enterobacterial common antigen biosynthesis: 1, 1
- aerobic respiration I (cytochrome c): 1, 5
- Quinone Biosynthesis: 1, 1
- Selenocompound metabolism: 1, 1
- Central Metabolism: 1, 16
- Carbon fixation pathways in prokaryotes: 1, 5
- Channel-type facilitator: 1, 2
- trehalose biosynthesis I: 1, 1
- Nucleotide Metabolism: 1, 1
- arsenic detoxification (mammals): 1, 1
- superpathway of histidine, purine, and pyrimidine biosynthesis: 1, 2
- Transport, Outer Membrane Porin: 1, 1
- sedoheptulose bisphosphate bypass: 1, 2
- Fatty acid activation: 1, 7
- L-isoleucine degradation I: 1, 0
- Toluene degradation: 1, 0
- Threonine and Lysine Metabolism: 1, 0
- L-lysine biosynthesis I: 1, 0
- Fatty acid synthesis: 1, 0
- L-leucine degradation I: 1, 0
- Fatty Acid Metabolism: 1, 0

Biomass reaction GramPositiveBiomass auto biomass: 41.2914 ATP + 0.00793966 NAD + 0.00793966 NADP + 0.00793966 CoA + 0.00793966 FAD + 0.00793966 Pyridoxal phosphate + 0.00793966 S-Adenosyl-L-methionine + 0.261005 L-Glutamate + 0.00793966 Heme + 0.00793966 Mn2+ + 0.409331 Glycine + 0.00793966 Zn2+ + 0.267561 L-Alanine + 0.0424026 GTP + 0.323695 L-Lysine + 0.148326 L-Aspartate + 0.00793966 GSH + 0.00793966 Sulfate + 0.193398 L-Arginine + 0.0261242 CTP + 0.261005 L-Glutamine + 0.216753 L-Serine + 0.00793966 TPP + 0.00793966 Cu2+ + 0.113498 L-Methionine + 0.0282247 UTP + 0.00793966 Ca2+ + 0.0544956 L-Tryptophan + 0.176189 L-Phenylalanine + 41.257 H+ + 0.11104 L-Tyrosine + 0.056954 L-Cysteine + 0.00793966 Tetrahydrofolate + 0.00793966 Cl- + 0.34746 L-Leucine + 0.0155879 dATP + 0.00793966 Putrescine + 0.0819482 L-Histidine + 0.161028 L-Proline + 0.148326 L-Asparagine + 0.00793966 Co2+ + 0.307716 L-Valine + 0.186842 L-Threonine + 0.00793966 Calomide + 0.00793966 10-Formyltetrahydrofolate + 0.00793966 K+ + 0.00793966 Riboflavin + 0.0112878 dGTP + 0.00793966 Mg + 0.00793966 Spermidine + 0.270429 L-Isoleucine + 0.00793966 5-Methyltetrahydrofolate + 0.0112878 dCTP + 0.0155879 TTP + 0.00793966 Siroheme + 0.00180606 Bactoprenyl diphosphate + 0.00793966 Fe2+ + 0.00793966 fe3 + 0.00180606 tcam + 0.00793966 ACP + 0.00793966 2-Demethylmenaquinone 8 + 0.00793966 Menaquinone 8 + 0.00858713 phosphatidylethanolamine dioctadecanoyl + 0.00858713 Phosphatidylglycerol dioctadecanoyl + 0.00793966 Ubiquinone-8 + 0.00180606 Peptidoglycan polymer (n subunits) + 0.00180606 glycerol teichoic acid (n=45), linked, unsubstituted + 0.00180606 glycerol teichoic acid (n=45), linked, D-ala substituted + 0.00180606 glycerol teichoic acid (n=45), linked, glucose substituted + 0.00858713 Diisoheptadecanoylphosphatidylethanolamine + 0.00858713 Dianteisoheptadecanoylphosphatidylethanolamine + 0.00858713 Diisoheptadecanoylphosphatidylglycerol + 0.00858713 Dianteisoheptadecanoylphosphatidylglycerol + 0.00180606 Stearoyllipoteichoic acid (n=24), linked, unsubstituted + 0.00180606 Isoheptadecanoyllipoteichoic acid (n=24), linked, unsubstituted + 0.00180606 Anteisoheptadecanoyllipoteichoic acid (n=24), linked, unsubstituted + 0.00180606 Stearoyllipoteichoic acid (n=24), linked, glucose substituted + 0.00180606 Isoheptadecanoyllipoteichoic acid (n=24), linked, glucose substituted + 0.00180606 Anteisoheptadecanoyllipoteichoic acid (n=24), linked, glucose substituted + 0.00180606 Stearoyllipoteichoic acid (n=24), linked, N-acetyl-D-glucosamine + 0.00180606 Isoheptadecanoyllipoteichoic acid (n=24), linked, N-acetyl-D-glucosamine + 0.00180606 Anteisoheptadecanoyllipoteichoic acid (n=24), linked, N-acetyl-D-glucosamine + 0.00180606 Stearoyllipoteichoic acid (n=24), linked, D-alanine substituted + 0.00180606 Isoheptadecanoyllipoteichoic acid (n=24), linked, D-alanine substituted + 0.00180606 Anteisoheptadecanoyllipoteichoic acid (n=24), linked, D-alanine substituted + 0.00858713 Stearoylcardiolipin (B. subtilis) + 0.00858713 Isoheptadecanoylcardiolipin (B. subtilis) + 0.00858713 Anteisoheptadecanoylcardiolipin (B. subtilis) + Protein biosynthesis + DNA replication + RNA transcription => 45.354 H2O + 41.257 ADP + 41.2491 Phosphate + 0.184897 PPi + 0.00793966 Dimethylbenzimidazole + 0.00793966 Cobinamide + Biomass + 0.00793966 apo-ACP + 0.00722423 Peptidoglycan polymer (n-1 subunits)